Cardiolipin Biosynthesis CL(18:2(9Z,12Z)/18:0/18:1(9Z)/18:0) (SMP0217260)

Organism: Homo sapiens
Category: Metabolic

Description
Cardiolipin (CL) is an important component of the inner mitochondrial membrane where it constitutes about 20% of the total lipid composition. It is essential for the optimal function of numerous enzymes that are involved in mitochondrial energy metabolism (Wikipedia). Cardiolipin biosynthesis occurs mainly in the mitochondria, but there also exists an alternative synthesis route for CDP-diacylglycerol that takes place in the endoplasmic reticulum. This second route may supplement this pathway. All membrane-localized enzymes are coloured dark green in the image. First, dihydroxyacetone phosphate (or glycerone phosphate) from glycolysis is used by the cytosolic enzyme glycerol-3-phosphate dehydrogenase [NAD(+)] to synthesize sn-glycerol 3-phosphate. Second, the mitochondrial outer membrane enzyme glycerol-3-phosphate acyltransferase esterifies an acyl-group to the sn-1 position of sn-glycerol 3-phosphate to form 1-acyl-sn-glycerol 3-phosphate (lysophosphatidic acid or LPA). Third, the enzyme 1-acyl-sn-glycerol-3-phosphate acyltransferase converts LPA into phosphatidic acid (PA or 1,2-diacyl-sn-glycerol 3-phosphate) by esterifying an acyl-group to the sn-2 position of the glycerol backbone. PA is then transferred to the inner mitochondrial membrane to continue cardiolipin synthesis. Fourth, magnesium-dependent phosphatidate cytidylyltransferase catalyzes the conversion of PA into CDP-diacylglycerol. Fifth, CDP-diacylglycerol--glycerol-3-phosphate 3-phosphatidyltransferase synthesizes phosphatidylglycerophosphate (PGP). Sixth, phosphatidylglycerophosphatase and protein-tyrosine phosphatase dephosphorylates PGP to form phosphatidylglycerol (PG). Last, cardiolipin synthase catalyzes the synthesis of cardiolipin by transferring a phosphatidyl group from a second CDP-diacylglycerol to PG. It requires a divalent metal cation cofactor.

References
PMID 16678169, PMID 21173190, PMID 16460752, PMID 24549054, PMID 7772607, PMID 14702039, PMID 17974005